Reactions with no subsystem in Anaerotruncus sp. G3(2012) (part 7 of 11)
Subsystem of communityA_1235835_3_modelXA_1000569_4_model (LuisSoares/MMinte), a genome-scale metabolic model of Anaerotruncus sp. G3(2012). It holds 1865 reactions and 1269 genes.

1010. RXN0 6974c
   H2O + Gly Met ⇌ Glycine + L Methionine  (cytosol_0)
   Genes: (fig|1000569.4.peg.533) or (fig|1000569.4.peg.1261) or (fig|1000569.4.peg.995)

1011. RXN0 6987c
   H2O + gly asp L ⇌ Glycine + L Aspartate  (cytosol_0)
   Genes: (fig|1000569.4.peg.533) or (fig|1000569.4.peg.1261) or (fig|1000569.4.peg.995)

1012. Gly Phe aminopeptidase
   H2O + Gly Phe ⇌ Glycine + L Phenylalanine  (cytosol_0)
   Genes: (fig|1000569.4.peg.533) or (fig|1000569.4.peg.1261) or (fig|1000569.4.peg.995)

1013. RXN0 6977c
   H2O + L alanylglycine ⇌ Glycine + L Alanine  (cytosol_0)
   Genes: (fig|1000569.4.peg.533) or (fig|1000569.4.peg.1261) or (fig|1000569.4.peg.995)

1014. Gly Try aminopeptidase
   H2O + Gly Tyr ⇌ Glycine + L Tyrosine  (cytosol_0)
   Genes: (fig|1000569.4.peg.533) or (fig|1000569.4.peg.1261) or (fig|1000569.4.peg.995)

1015. Glycocholate amidohydrolase
   H2O + Glycocholate ⇌ Glycine + Cholate  (cytosol_0)
   Genes: (fig|1000569.4.peg.1203) or RefSeq.1000569.4.NZ_AFUG01000040.CDS.6311.7420.rev or RefSeq.1000569.4.NZ_AFUG01000018.CDS.30264.30902.fwd or RefSeq.1000569.4.NZ_AFUG01000035.CDS.29685.30224.rev

1016. RXN0 6983c
   H2O + Gly Gln ⇌ Glycine + L Glutamine  (cytosol_0)
   Genes: (fig|1000569.4.peg.533) or (fig|1000569.4.peg.1261) or (fig|1000569.4.peg.995)

1017. Gly Cys aminopeptidase
   H2O + Gly Cys ⇌ Glycine + L Cysteine  (cytosol_0)
   Genes: (fig|1000569.4.peg.533) or (fig|1000569.4.peg.1261) or (fig|1000569.4.peg.995)

1018. methionyl aminopeptidase
   H2O + gly glu L ⇌ L Glutamate + Glycine  (cytosol_0)
   Genes: (fig|1000569.4.peg.533) or (fig|1000569.4.peg.1261) or (fig|1000569.4.peg.995)

1019. ATP L glutamate 5 phosphotransferase
   ATP + L Glutamate ⇌ ADP + L Glutamyl 5 phosphate  (cytosol_0)
   Genes: RefSeq.1000569.4.NZ_AFUG01000024.CDS.51935.53065.fwd or (fig|1000569.4.peg.770)

1020. L glutamate 5 semialdehyde NADP 5 oxidoreductase phosphorylating
   NADPH + H + L Glutamyl 5 phosphate → NADP + Phosphate + L Glutamate5 semialdehyde  (cytosol_0)
   Genes: fig|1000569.4.peg.771

1021. R03314
   L Glutamate5 semialdehyde → H2O + H + 1 Pyrroline 5 carboxylate  (cytosol_0)
   Genes: unknown gene

1022. L Proline NADP 5 oxidoreductase
   NADP + L Proline ⇌ NADPH + 2 H + 1 Pyrroline 5 carboxylate  (cytosol_0)
   Genes: RefSeq.1000569.4.NZ_AFUG01000048.CDS.10351.11151.rev or (fig|1000569.4.peg.1428)

1023. L Proline NAD 5 oxidoreductase
   NAD + L Proline ⇌ NADH + 2 H + 1 Pyrroline 5 carboxylate  (cytosol_0)
   Genes: RefSeq.1000569.4.NZ_AFUG01000048.CDS.10351.11151.rev or (fig|1000569.4.peg.1428)

1024. L Ornithine 2 oxo acid aminotransferase
   L Glutamate + L Glutamate5 semialdehyde → 2 Oxoglutarate + Ornithine  (cytosol_0)
   Genes: unknown gene

1025. 5 Amino 2 oxopentanoate 2 oxoglutarate aminotransferase
   2 Oxoglutarate + L histidinol phosphate ⇌ L Glutamate + imidazole acetol phosphate  (cytosol_0)
   Genes: (fig|1000569.4.peg.361) and unknown gene

1026. N2 Acetyl L ornithine L glutamate N acetyltransferase
   L Glutamate + N Acetylornithine ⇌ Ornithine + N Acetyl L glutamate  (cytosol_0)
   Genes: RefSeq_._1000569_._4_._NZ_AFUG01000035_._CDS_._105357_._106301_._rev

1027. L ornithine carboxy lyase putrescine forming
   Ornithine + H → CO2 + Putrescine  (cytosol_0)
   Genes: (fig|1000569.4.peg.588) or (fig|1000569.4.peg.977)

1028. S adenosylmethioninamine putrescine 3 aminopropyltransferase
   Putrescine + S Adenosylmethioninamine → H + 5 Methylthioadenosine + Spermidine  (cytosol_0)
   Genes: RefSeq.1000569.4.NZ_AFUG01000006.CDS.2654.3502.rev or (fig|1000569.4.peg.119)

1029. S methyl 5 thioadenosine phosphate S methyl 5 thio alpha D ribosyl transferase
   Phosphate + 5 Methylthioadenosine ⇌ Adenine + methylthioribose 1 phosphate  (cytosol_0)
   Genes: fig|1000569.4.peg.952

1030. Adenine aminohydrolase
   H2O + H + Adenine → NH3 + HYXN  (cytosol_0)
   Genes: fig|1000569.4.peg.1433

1031. inosine phosphate alpha D ribosyltransferase
   Phosphate + Inosine ⇌ HYXN + Ribose 1 phosphate  (cytosol_0)
   Genes: RefSeq.1000569.4.NZ_AFUG01000017.CDS.13901.14608.rev or (fig|1000569.4.peg.570)

1032. hypoxanthine NAD oxidoreductase
   H2O + NAD + HYXN ⇌ NADH + H + XAN  (cytosol_0)
   Genes: fig|1000569.4.peg.1473

1033. xanthine NAD oxidoreductase
   H2O + NAD + XAN → NADH + H + Urate  (cytosol_0)
   Genes: unknown gene and (fig|1000569.4.peg.1473) and unknown gene

1034. urate 3 ribonucleoside phosphate D ribosyltransferase
   Phosphate + Urate 3 ribonucleoside ⇌ Urate + Ribose 1 phosphate  (cytosol_0)
   Genes: RefSeq.1000569.4.NZ_AFUG01000042.CDS.2274.3587.rev or (fig|1000569.4.peg.1234)

1035. guanosine phosphate alpha D ribosyltransferase
   Phosphate + Guanosine ⇌ Guanine + Ribose 1 phosphate  (cytosol_0)
   Genes: RefSeq.1000569.4.NZ_AFUG01000017.CDS.13901.14608.rev or (fig|1000569.4.peg.570)

1036. GMP diphosphate 5 phospho alpha D ribosyltransferase
   PRPP + Guanine → PPi + H + GMP  (cytosol_0)
   Genes: fig|1000569.4.peg.1016

1037. Guanylate kinase
   H + dATP + GMP ⇌ GDP + dADP  (cytosol_0)
   Genes: (fig|1000569.4.peg.874) or RefSeq.1000569.4.NZ_AFUG01000032.CDS.4097.4708.fwd

1038. ATP dAMP phosphotransferase
   ATP + H + dAMP ⇌ ADP + dADP  (cytosol_0)
   Genes: ((fig|1000569.4.peg.532) or RefSeq.1000569.4.NZ_AFUG01000014.CDS.10743.11393.fwd) or (RefSeq.1000569.4.NZ_AFUG01000032.CDS.75238.76056.rev or RefSeq.1000569.4.NZ_AFUG01000018.CDS.35019.35825.fwd)

1039. R05223
   alpha Ribazole + Adenosylcobinamide GDP ⇌ H + GMP + Calomide  (cytosol_0)
   Genes: fig|1000569.4.peg.998

1040. ATP GMP phosphotransferase
   ATP + H + GMP ⇌ ADP + GDP  (cytosol_0)
   Genes: ((fig|1000569.4.peg.874) or RefSeq.1000569.4.NZ_AFUG01000032.CDS.4097.4708.fwd) or ((fig|1000569.4.peg.874) or RefSeq.1000569.4.NZ_AFUG01000032.CDS.4097.4708.fwd)

1041. Deoxyguanosine orthophosphate ribosyltransferase
   Phosphate + Deoxyguanosine ⇌ Guanine + deoxyribose 1 phosphate  (cytosol_0)
   Genes: RefSeq.1000569.4.NZ_AFUG01000017.CDS.13901.14608.rev or (fig|1000569.4.peg.570)

1042. Guanine aminohydrolase
   H2O + H + Guanine → NH3 + XAN  (cytosol_0)
   Genes: RefSeq.1000569.4.NZ_AFUG01000048.CDS.18369.19391.rev or (fig|1000569.4.peg.1435)

1043. XMP pyrophosphate phosphoribosyltransferase
   PRPP + XAN → PPi + H + XMP  (cytosol_0)
   Genes: (fig|1000569.4.peg.1016) or ((fig|1000569.4.peg.1369) or RefSeq.1000569.4.NZ_AFUG01000043.CDS.72357.72944.rev)

1044. IMP NAD oxidoreductase
   H2O + NAD + IMP ⇌ NADH + H + XMP  (cytosol_0)
   Genes: RefSeq.1000569.4.NZ_AFUG01000036.CDS.60476.61933.rev or (fig|1000569.4.peg.1148)

1045. Xanthosine orthophosphate ribosyltransferase
   Phosphate + Xanthosine ⇌ XAN + Ribose 1 phosphate  (cytosol_0)
   Genes: RefSeq.1000569.4.NZ_AFUG01000017.CDS.13901.14608.rev or (fig|1000569.4.peg.570)

1046. Adenosine phosphate alpha D ribosyltransferase
   Phosphate + Adenosine ⇌ Adenine + Ribose 1 phosphate  (cytosol_0)
   Genes: RefSeq.1000569.4.NZ_AFUG01000017.CDS.13901.14608.rev or (fig|1000569.4.peg.570)

1047. ATP 3 dephospho CoA 5 triphosphoribosyltransferase
   ATP + Dephospho CoA ⇌ Adenine + 2 5 triphosphoribosyl 3 dephospho CoA  (cytosol_0)
   Genes: RefSeq.1000569.4.NZ_AFUG01000021.CDS.27402.28043.fwd or (fig|1000569.4.peg.673) or (fig|1000569.4.peg.11)

1048. Adenosine ribohydrolase
   H2O + Adenosine ⇌ D Ribose + Adenine  (cytosol_0)
   Genes: (fig|1000569.4.peg.950) or RefSeq.1000569.4.NZ_AFUG01000032.CDS.78032.79273.rev

1049. Inosine ribohydrolase
   H2O + Inosine ⇌ D Ribose + HYXN  (cytosol_0)
   Genes: RefSeq_._1000569_._4_._NZ_AFUG01000004_._CDS_._28531_._29364_._rev

1050. Deoxyinosine orthophosphate ribosyltransferase
   Phosphate + Deoxyinosine ⇌ HYXN + deoxyribose 1 phosphate  (cytosol_0)
   Genes: RefSeq.1000569.4.NZ_AFUG01000017.CDS.13901.14608.rev or (fig|1000569.4.peg.570)

1051. 2 deoxy D ribose 1 phosphate 1 5 phosphomutase
   deoxyribose 1 phosphate ⇌ deoxyribose 5 phosphate  (cytosol_0)
   Genes: RefSeq.1000569.4.NZ_AFUG01000042.CDS.3597.4778.rev or (fig|1000569.4.peg.1235)

1052. 2 deoxy D ribose 5 phosphate acetaldehyde lyase D glyceraldehyde 3 phosphate forming
   deoxyribose 5 phosphate ⇌ Acetaldehyde + Glyceraldehyde3 phosphate  (cytosol_0)
   Genes: (fig|1000569.4.peg.1426) or RefSeq.1000569.4.NZ_AFUG01000048.CDS.7463.8230.rev

1053. acetaldehyde NAD oxidoreductase CoA acetylating
   NAD + CoA + Acetaldehyde ⇌ NADH + Acetyl CoA + H  (cytosol_0)
   Genes: fig|1000569.4.peg.366

1054. acetyl CoA L serine O acetyltransferase
   Acetyl CoA + L Serine → CoA + O Acetyl L serine  (cytosol_0)
   Genes: fig|1000569.4.peg.1495

1055. O3 acetyl L serine thiosulfate 2 amino 2 carboxyethyltransferase reducing L cysteine forming
   H2S2O3 + O Acetyl L serine + trdrd → Acetate + H + Sulfite + L Cysteine + trdox  (cytosol_0)
   Genes: fig|1000569.4.peg.1496

1056. ATP acetate phosphotransferase
   ATP + Acetate ⇌ ADP + Acetylphosphate  (cytosol_0)
   Genes: RefSeq.1000569.4.NZ_AFUG01000038.CDS.44114.45313.fwd or (fig|1000569.4.peg.1190)

1057. acetyl CoA phosphate acetyltransferase
   Phosphate + Acetyl CoA ⇌ CoA + Acetylphosphate  (cytosol_0)
   Genes: (fig|1000569.4.peg.966) or RefSeq.1000569.4.NZ_AFUG01000034.CDS.26.1057.rev

1058. Butanoyl CoA acetate CoA transferase
   Acetate + Butyryl CoA ⇌ Acetyl CoA + Butyrate  (cytosol_0)
   Genes: unknown gene and ((fig|1000569.4.peg.1277) or (fig|1000569.4.peg.108))

1059. Malonyl CoA pyruvate carboxytransferase
   Pyruvate + Malonyl CoA ⇌ Acetyl CoA + Oxaloacetate  (cytosol_0)
   Genes: (fig|1000569.4.peg.12) or RefSeq.1000569.4.NZ_AFUG01000002.CDS.2446.3387.fwd

1060. 3S citryl CoA oxaloacetate lyase acetyl CoA forming
   3S Citryl CoA ⇌ Acetyl CoA + Oxaloacetate + H  (cytosol_0)
   Genes: fig|1000569.4.peg.1

1061. Acetyl CoA acetyl CoA C acetyltransferase
   2 Acetyl CoA ⇌ CoA + Acetoacetyl CoA  (cytosol_0)
   Genes: fig|1000569.4.peg.707

1062. S 3 Hydroxybutanoyl CoA NADP oxidoreductase
   NADP + S 3 Hydroxybutyryl CoA ⇌ NADPH + H + Acetoacetyl CoA  (cytosol_0)
   Genes: ((fig|1000569.4.peg.1227) or RefSeq.1000569.4.NZ_AFUG01000040.CDS.42798.43658.rev) or ((fig|1000569.4.peg.1227) or RefSeq.1000569.4.NZ_AFUG01000040.CDS.42798.43658.rev)

1063. S 3 Hydroxybutanoyl CoA NADP oxidoreductase
   NADP + 3 Hydroxybutanoyl CoA ⇌ NADPH + 2 H + Acetoacetyl CoA  (cytosol_0)
   Genes: (fig|1000569.4.peg.1227) or RefSeq.1000569.4.NZ_AFUG01000040.CDS.42798.43658.rev

1064. Acetoacetyl CoA acetate CoA transferase
   Acetate + Acetoacetyl CoA ⇌ Acetyl CoA + Acetoacetate  (cytosol_0)
   Genes: unknown gene and ((fig|1000569.4.peg.1277) or (fig|1000569.4.peg.108))

1065. pyruvate ferredoxin oxidoreductase
   CO2 + Acetyl CoA + H + Reducedferredoxin ⇌ CoA + Pyruvate + Oxidizedferredoxin  (cytosol_0)
   Genes: (fig|1000569.4.peg.447) or (fig|1000569.4.peg.1141)

1066. 2 3 diaminopropanoate ammonia lyase adding water pyruvate forming
   H2O + H + 2 3 Diaminopropionate ⇌ 2 NH3 + Pyruvate  (cytosol_0)
   Genes: RefSeq_._1000569_._4_._NZ_AFUG01000010_._CDS_._9709_._10929_._fwd

1067. S 2 Methyl 3 oxopropanoyl CoA pyruvate carboxyltransferase
   Pyruvate + D methylmalonyl CoA ⇌ Oxaloacetate + Propionyl CoA  (cytosol_0)
   Genes: (fig|1000569.4.peg.12) or RefSeq.1000569.4.NZ_AFUG01000002.CDS.2446.3387.fwd

1068. ITP oxaloacetate carboxy lyase adding ITP phosphoenolpyruvate forming
   Oxaloacetate + ITP ⇌ CO2 + Phosphoenolpyruvate + IDP  (cytosol_0)
   Genes: (fig|1000569.4.peg.877) or (fig|1000569.4.peg.876)

1069. phosphoenolpyruvate D arabinose 5 phosphate C 1 carboxyvinyltransferase phosphate hydrolysing 2 carboxy 2 oxoethyl forming
   H2O + Phosphoenolpyruvate + D Arabinose5 phosphate → Phosphate + 3 Deoxy D manno octulosonate8 phosphate  (cytosol_0)
   Genes: fig|1000569.4.peg.1125

1070. 3 Deoxy D manno octulosonate 8 phosphate 8 phosphohydrolase
   H2O + 3 Deoxy D manno octulosonate8 phosphate → Phosphate + KDO  (cytosol_0)
   Genes: fig|1000569.4.peg.1123

1071. CTP 3 deoxy D manno octulosonate cytidylyltransferase
   CTP + KDO → PPi + H + CMP KDO  (cytosol_0)
   Genes: (fig|1000569.4.peg.1126) or ((fig|1000569.4.peg.492) or RefSeq.1000569.4.NZ_AFUG01000011.CDS.29219.30046.rev)

1072. ATP pyruvate 2 O phosphotransferase
   ATP + Pyruvate ⇌ ADP + Phosphoenolpyruvate + H  (cytosol_0)
   Genes: (fig|1000569.4.peg.1378) or RefSeq.1000569.4.NZ_AFUG01000043.CDS.84382.86127.rev

1073. phosphoenolpyruvate N acetyl D mannosamine 6 phosphate C 1 carboxyvinyltransferase phosphate hydrolysing 2 carboxy 2 oxoethyl forming
   Phosphate + N Acetylneuraminate 9 phosphate ⇌ H2O + Phosphoenolpyruvate + H + N Acetylmannosamine 6 phosphate  (cytosol_0)
   Genes: RefSeq_._1000569_._4_._NZ_AFUG01000032_._CDS_._6378_._7568_._fwd

1074. phosphoenolpyruvate N acetyl D mannosamine C 1 carboxyvinyltransferase phosphate hydrolysing 2 carboxy 2 oxoethyl forming
   H2O + Phosphoenolpyruvate + N Acetyl D mannosamine → Phosphate + Neu5Ac  (cytosol_0)
   Genes: RefSeq_._1000569_._4_._NZ_AFUG01000032_._CDS_._6378_._7568_._fwd

1075. 2 phospho D glycerate hydro lyase phosphoenolpyruvate forming
   2 Phospho D glycerate ⇌ H2O + Phosphoenolpyruvate  (cytosol_0)
   Genes: fig|1000569.4.peg.135

1076. Phosphoenolpyruvate UDP N acetyl D glucosamine 1 carboxyvinyl transferase
   UDP N acetylglucosamine + Phosphoenolpyruvate ⇌ Phosphate + UDP N acetylglucosamine enolpyruvate  (cytosol_0)
   Genes: (fig|1000569.4.peg.829) or RefSeq.1000569.4.NZ_AFUG01000029.CDS.43394.44662.rev

1077. UDP N acetylmuramate NADP oxidoreductase
   NAD + UDP MurNAc ⇌ NADH + H + UDP N acetylglucosamine enolpyruvate  (cytosol_0)
   Genes: RefSeq_._1000569_._4_._NZ_AFUG01000008_._CDS_._97344_._98231_._rev

1078. UDP N acetylmuramate NADP oxidoreductase
   NADP + UDP MurNAc ⇌ NADPH + H + UDP N acetylglucosamine enolpyruvate  (cytosol_0)
   Genes: (fig|1000569.4.peg.370) or RefSeq.1000569.4.NZ_AFUG01000008.CDS.97344.98231.rev

1079. Phosphoenolpyruvate 3 phosphoshikimate 5 O 1 carboxyvinyl transferase
   Phosphoenolpyruvate + 3 phosphoshikimate ⇌ Phosphate + 5 O 1 Carboxyvinyl 3 phosphoshikimate  (cytosol_0)
   Genes: fig|1000569.4.peg.1468

1080. 5 O 1 Carboxyvinyl 3 phosphoshikimate phosphate lyase chorismate forming
   5 O 1 Carboxyvinyl 3 phosphoshikimate → Phosphate + Chorismate  (cytosol_0)
   Genes: RefSeq.1000569.4.NZ_AFUG01000049.CDS.36906.38000.rev or (fig|1000569.4.peg.1467)

1081. Chorismate pyruvatemutase
   Chorismate → Prephenate  (cytosol_0)
   Genes: RefSeq_._1000569_._4_._NZ_AFUG01000004_._CDS_._47876_._48130_._rev

1082. prephenate hydro lyase decarboxylating phenylpyruvate forming
   H + Prephenate → H2O + CO2 + Phenylpyruvate  (cytosol_0)
   Genes: RefSeq.1000569.4.NZ_AFUG01000040.CDS.41958.42743.rev or (fig|1000569.4.peg.1226)

1083. L Phenylalanine 2 oxoglutarate aminotransferase
   2 Oxoglutarate + L Phenylalanine ⇌ L Glutamate + Phenylpyruvate  (cytosol_0)
   Genes: ((fig|1000569.4.peg.1429) or (fig|1000569.4.peg.421) or (fig|1000569.4.peg.1403)) or ((fig|1000569.4.peg.361) and unknown gene)

1084. 2 5 Diaminopentanoate 2 oxoglutarate aminotransferase
   2 Oxoglutarate + Ornithine ⇌ L Glutamate + 2 Oxo 5 aminovalerate  (cytosol_0)
   Genes: RefSeq_._1000569_._4_._NZ_AFUG01000035_._CDS_._76067_._77308_._fwd

1085. L glutamate tRNAGlu ligase AMP forming
   ATP + L Glutamate + tRNA Glu → PPi + AMP + H + L Glutamyl tRNA Glu  (cytosol_0)
   Genes: fig|1000569.4.peg.465

1086. L glutamine D fructose 6 phosphate isomerase deaminating
   L Glutamine + D fructose 6 phosphate ⇌ L Glutamate + D Glucosamine phosphate  (cytosol_0)
   Genes: (fig|1000569.4.peg.304) or (fig|1000569.4.peg.305)

1087. R05225
   4 H2O + 4 ATP + 4 L Glutamine + Adenosyl cobyrinate diamide ⇌ 4 ADP + 4 Phosphate + 4 L Glutamate + 4 H + Adenosylcobyric acid  (cytosol_0)
   Genes: fig|1000569.4.peg.745

1088. L tyrosine 2 oxoglutarate aminotransferase
   2 Oxoglutarate + L Tyrosine ⇌ L Glutamate + p hydroxyphenylpyruvate  (cytosol_0)
   Genes: ((fig|1000569.4.peg.1429) or (fig|1000569.4.peg.421) or (fig|1000569.4.peg.1403)) or ((fig|1000569.4.peg.1429) or (fig|1000569.4.peg.421) or (fig|1000569.4.peg.1403)) or ((fig|1000569.4.peg.361) and unknown gene)

1089. L Glutamate ammonia ligase ADP forming
   ATP + NH3 + L Glutamate → ADP + Phosphate + L Glutamine + H  (cytosol_0)
   Genes: RefSeq.1000569.4.NZ_AFUG01000008.CDS.112047.113948.rev or (fig|1000569.4.peg.385)

1090. Deamido NAD L glutamine amido ligase AMP forming
   H2O + ATP + L Glutamine + Deamido NAD → NAD + PPi + AMP + L Glutamate + 2 H  (cytosol_0)
   Genes: (fig|1000569.4.peg.910) or RefSeq.1000569.4.NZ_AFUG01000043.CDS.73189.76932.fwd

1091. methionyl aminopeptidase
   H2O + ala L glu L ⇌ L Glutamate + L Alanine  (cytosol_0)
   Genes: (fig|1000569.4.peg.533) or (fig|1000569.4.peg.1261) or (fig|1000569.4.peg.995)

1092. 4 Hydroxy L glutamate 2 oxoglutarate aminotransferase
   2 Oxoglutarate + 4 Hydroxy L glutamate ⇌ L Glutamate + 4 Hydroxy 2 oxoglutarate  (cytosol_0)
   Genes: (fig|1000569.4.peg.1429) or (fig|1000569.4.peg.421) or (fig|1000569.4.peg.1403)

1093. N Formimino L glutamate formiminohydrolase
   L Glutamate + Formamide → H2O + N Formimino L glutamate  (cytosol_0)
   Genes: (fig|1000569.4.peg.1186) or (fig|1000569.4.peg.360) or (fig|1000569.4.peg.359)

1094. L Glutamate NADP oxidoreductase deaminating
   H2O + NADP + L Glutamate ⇌ NADPH + NH3 + 2 Oxoglutarate + H  (cytosol_0)
   Genes: fig|1000569.4.peg.8

1095. R08198
   NAD + 2 Hydroxyglutarate ⇌ NADH + 2 Oxoglutarate + H  (cytosol_0)
   Genes: RefSeq_._1000569_._4_._NZ_AFUG01000029_._CDS_._48113_._49705_._rev

1096. R08198
   NAD + S 2 Hydroxyglutarate ⇌ NADH + 2 Oxoglutarate + H  (cytosol_0)
   Genes: RefSeq_._1000569_._4_._NZ_AFUG01000029_._CDS_._48113_._49705_._rev

1097. L Aspartate 2 oxoglutarate aminotransferase
   2 Oxoglutarate + L Aspartate ⇌ L Glutamate + Oxaloacetate  (cytosol_0)
   Genes: (fig|1000569.4.peg.1429) or (fig|1000569.4.peg.421) or (fig|1000569.4.peg.1403)

1098. HydrogenobyrinateHydrogenobyrinate a c diamide
   H2O + 2 ATP + 2 L Glutamine + Hydrogenobyrinate ⇌ 2 ADP + PPi + 2 L Glutamate + H + Hydrogenobyrinate diamide  (cytosol_0)
   Genes: RefSeq_._1000569_._4_._NZ_AFUG01000004_._CDS_._54165_._55544_._rev

1099. ATP L glutamate 1 phosphotransferase
   ATP + L Glutamate + H ⇌ ADP + L Glutamyl 1 phosphate  (cytosol_0)
   Genes: RefSeq.1000569.4.NZ_AFUG01000004.CDS.3245.4423.rev or (fig|1000569.4.peg.36)

1100. cobyrinate L glutamine amido ligase ADP forming
   2 H2O + 2 ATP + 2 L Glutamine + Cobyrinate ⇌ 2 ADP + 2 Phosphate + 2 L Glutamate + 2 H + CobIIyrinate diamide  (cytosol_0)
   Genes: RefSeq_._1000569_._4_._NZ_AFUG01000004_._CDS_._54165_._55544_._rev

1101. chorismate L glutamine aminotransferase
   L Glutamine + Chorismate ⇌ L Glutamate + ADC  (cytosol_0)
   Genes: (fig|1000569.4.peg.3) or (fig|1000569.4.peg.2)

1102. L glutamate 1 carboxy lyase 4 aminobutanoate forming
   L Glutamate + H → CO2 + GABA  (cytosol_0)
   Genes: fig|1000569.4.peg.588

1103. 3 4 Dihydroxy L phenylalanine 2 oxoglutarate aminotransferase
   2 Oxoglutarate + L Dopa ⇌ L Glutamate + 3 3 4 Dihydroxyphenylpyruvate  (cytosol_0)
   Genes: RefSeq_._1000569_._4_._NZ_AFUG01000029_._CDS_._49728_._50801_._rev

1104. L Glutamate NADP oxidoreductase transaminating
   NADP + 2 L Glutamate ⇌ NADPH + 2 Oxoglutarate + L Glutamine + H  (cytosol_0)
   Genes: (fig|1000569.4.peg.151) and unknown gene

1105. 2 oxoglutarate synthase rev
   CO2 + H + Succinyl CoA + Reducedferredoxin ⇌ CoA + 2 Oxoglutarate + Oxidizedferredoxin  (cytosol_0)
   Genes: (fig|1000569.4.peg.969) or (fig|1000569.4.peg.967) or (fig|1000569.4.peg.968)

1106. LL 2 6 diaminoheptanedioate 2 oxoglutarate aminotransferase
   2 Oxoglutarate + LL 2 6 Diaminopimelate → H2O + L Glutamate + H + tetrahydrodipicolinate  (cytosol_0)
   Genes: fig|1000569.4.peg.1055

1107. glutamate racemase
   L Glutamate ⇌ D Glutamate  (cytosol_0)
   Genes: ((fig|1000569.4.peg.934) or RefSeq.1000569.4.NZ_AFUG01000032.CDS.62625.63425.rev) or ((fig|1000569.4.peg.1324) or RefSeq.1000569.4.NZ_AFUG01000043.CDS.29381.30154.rev)

1108. UDP N acetylmuramoyl L alanine D glutamate ligaseADP forming
   ATP + D Glutamate + UDP N acetylmuramoyl L alanine → ADP + Phosphate + H + UDP N acetylmuramoyl L alanyl D glutamate  (cytosol_0)
   Genes: fig|1000569.4.peg.347

1109. UDP N acetylmuramoyl L alanyl D glutamate L lysine gamma ligase ADP forming
   ATP + L Lysine + UDP N acetylmuramoyl L alanyl D glutamate ⇌ ADP + Phosphate + H + UDP N acetylmuramoyl L alanyl D glutamyl L lysine  (cytosol_0)
   Genes: (fig|1000569.4.peg.684) or RefSeq.1000569.4.NZ_AFUG01000021.CDS.36629.37228.fwd

1110. UDP N acetylmuramoyl L alanyl D glutamate L meso 2 6 diaminoheptanedioate gamma ligase ADP forming
   ATP + meso 2 6 Diaminopimelate + UDP N acetylmuramoyl L alanyl D glutamate → ADP + Phosphate + H + UDP N acetylmuramoyl L alanyl D gamma glutamyl meso 2 6 diaminopimelate  (cytosol_0)
   Genes: fig|1000569.4.peg.350

1111. UDP N acetylmuramoyl L alanyl D glutamyl meso 2 6 diaminoheptanedioate D alanyl D alanine ligaseADP forming
   ATP + Ala + UDP N acetylmuramoyl L alanyl D gamma glutamyl meso 2 6 diaminopimelate → ADP + Phosphate + H + UDP N acetylmuramoyl L alanyl D glutamyl 6 carboxy L lysyl D alanyl D alanine  (cytosol_0)
   Genes: unknown gene

1112. UDP N acetylmuramoyl L alanyl gamma D glutamyl meso 2 6 diaminopimeloyl D alanyl D alanine undecaprenyl phosphate phospho N acetylmuramoyl pentapeptide transferase
   Undecaprenylphosphate + UDP N acetylmuramoyl L alanyl D glutamyl 6 carboxy L lysyl D alanyl D alanine ⇌ UMP + Undecaprenyl diphospho N acetylmuramoyl L alanyl D glutamyl meso 2 6 diaminopimeloyl D alanyl D alanine  (cytosol_0)
   Genes: RefSeq.1000569.4.NZ_AFUG01000008.CDS.72517.73494.rev or (fig|1000569.4.peg.348)

1113. UDPMurAcoyl L Ala D gamma Glu L Lys D Ala D Ala undecaprenyl phosphate phospho N acetylmuramoyl pentapeptide transferase
   Undecaprenylphosphate + UDPMurAcoyl L Ala D gamma Glu L Lys D Ala D Ala ⇌ UMP + MurAcoyl L Ala D gamma Glu L Lys D Ala D Ala diphospho undecaprenol  (cytosol_0)
   Genes: RefSeq.1000569.4.NZ_AFUG01000008.CDS.72517.73494.rev or (fig|1000569.4.peg.348)

1114. GTP uridine 5 phosphotransferase
   GTP + Uridine ⇌ GDP + H + UMP  (cytosol_0)
   Genes: fig|1000569.4.peg.674

1115. ATP UMP phosphotransferase
   ATP + H + UMP ⇌ ADP + UDP  (cytosol_0)
   Genes: ((fig|1000569.4.peg.532) or RefSeq.1000569.4.NZ_AFUG01000014.CDS.10743.11393.fwd) or ((fig|1000569.4.peg.874) or RefSeq.1000569.4.NZ_AFUG01000032.CDS.4097.4708.fwd)

1116. ATP uridine 5 phosphotransferase
   ATP + Uridine ⇌ ADP + H + UMP  (cytosol_0)
   Genes: fig|1000569.4.peg.674

1117. ITP uridine 5 phosphotransferase
   ITP + Uridine ⇌ H + IDP + UMP  (cytosol_0)
   Genes: fig|1000569.4.peg.674

1118. ITP cytidine 5 phosphotransferase
   ITP + Cytidine ⇌ CMP + H + IDP  (cytosol_0)
   Genes: RefSeq.1000569.4.NZ_AFUG01000036.CDS.23922.24593.rev or (fig|1000569.4.peg.1112)

1119. UDP N acetyl D glucosamine N acetyl alpha D muramyloyl L Ala gamma D Glu L Lys D Ala D Ala diphosphoundecaprenol 4 beta N acetylglucosaminlytransferase
   UDP N acetylglucosamine + MurAcoyl L Ala D gamma Glu L Lys D Ala D Ala diphospho undecaprenol ⇌ UDP + Undecaprenyl diphospho N acetylmuramoyl N acetylglucosamine L alanyl gamma D glutamyl L lysyl D alanyl D alanine  (cytosol_0)
   Genes: fig|1000569.4.peg.346

1120. UDP N acetyl D glucosamine undecaprenyl diphospho N acetylmuramoyl L alanyl gamma D glutamyl meso 2 6 diaminopimeloyl D alanyl D alanine 4 beta N acetylglucosaminlytransferase
   UDP N acetylglucosamine + Undecaprenyl diphospho N acetylmuramoyl L alanyl D glutamyl meso 2 6 diaminopimeloyl D alanyl D alanine ⇌ UDP + Undecaprenyl diphospho N acetylmuramoyl N acetylglucosamine L ala D glu meso 2 6 diaminopimeloyl D ala D ala  (cytosol_0)
   Genes: fig|1000569.4.peg.346

1121. Peptidoglycan subunit synthesis
   Undecaprenyl diphospho N acetylmuramoyl N acetylglucosamine L ala D glu meso 2 6 diaminopimeloyl D ala D ala + Peptidoglycan polymer n 1 subunits ⇌ Bactoprenyl diphosphate + Peptidoglycan polymer n subunits  (cytosol_0)
   Genes: (fig|1000569.4.peg.1138) or (fig|1000569.4.peg.1095)

1122. Undecaprenyl diphosphate synthase
   8 Isopentenyldiphosphate + Farnesyldiphosphate ⇌ 8 PPi + 8 H + Bactoprenyl diphosphate  (cytosol_0)
   Genes: fig|1000569.4.peg.493

1123. undecaprenyl diphosphate phosphohydrolase
   H2O + Bactoprenyl diphosphate → Phosphate + 2 H + Undecaprenylphosphate  (cytosol_0)
   Genes: fig|1000569.4.peg.1044

1124. UDP N acetyl D glucosamine undecaprenyl phosphate N acetyl D glucosamine phosphotransferase
   UDP N acetylglucosamine + Undecaprenylphosphate → UMP + Undecaprenyl diphospho N acetyl glucosamine  (cytosol_0)
   Genes: unknown gene

1125. UDP N acetyl D mannosamine N acetyl beta D glucosaminyldiphosphoundecaprenol beta 1 4 N acetylmannosaminyltransferase
   UDP N acetyl D mannosamine + Undecaprenyl diphospho N acetyl glucosamine ⇌ UDP + N Acetyl beta D mannosaminyl 1 4 N acetyl D glucosaminyldiphosphoundecaprenol  (cytosol_0)
   Genes: fig|1000569.4.peg.1147

1126. CDP glycerol polyglycerophosphate glycerophosphotransferase
   45 CDPglycerol + N Acetyl beta D mannosaminyl 1 4 N acetyl D glucosaminyldiphosphoundecaprenol → 45 CMP + 45 H + Prenol 45n teichoic acid  (cytosol_0)
   Genes: unknown gene

1127. Polyglycerol phosphate alpha glucosyltransferase
   45 UDP glucose + Prenol 45n teichoic acid → 45 UDP + Prenol 45n teichoic acid glucose substituted  (cytosol_0)
   Genes: unknown gene

1128. Teichoic acid glucose substituted export
   Prenol 45n teichoic acid glucose substituted + Peptidoglycan polymer n 1 subunits → H + Undecaprenylphosphate + glycerol teichoic acid n45 linked glucose substituted  (cytosol_0)
   Genes: unknown gene

1129. Teichoic acid unsubstituted export
   Prenol 45n teichoic acid + Peptidoglycan polymer n 1 subunits → H + Undecaprenylphosphate + glycerol teichoic acid n45 linked unsubstituted  (cytosol_0)
   Genes: unknown gene

1130. D alanine polyphosphoribitol ligase
   45 ATP + 45 D Alanine + Prenol 45n teichoic acid → 45 PPi + 45 AMP + 90 H + Prenol 45n teichoic acid alanine substituted  (cytosol_0)
   Genes: unknown gene

1131. Teichoic acid D alanine substituted export
   Prenol 45n teichoic acid alanine substituted + Peptidoglycan polymer n 1 subunits → H + Undecaprenylphosphate + glycerol teichoic acid n45 linked D ala substituted  (cytosol_0)
   Genes: unknown gene

1132. 3 Phosphoserine 2 oxoglutarate aminotransferase
   2 Oxoglutarate + phosphoserine ⇌ L Glutamate + 3 Phosphonooxypyruvate  (cytosol_0)
   Genes: fig|1000569.4.peg.834

1133. 7 8 dihydropteroate L glutamate ligase ADP forming
   ATP + L Glutamate + Dihydropteroate → ADP + Phosphate + H + Dihydrofolate  (cytosol_0)
   Genes: (fig|1000569.4.peg.1025) and (fig|1000569.4.peg.1025)

1134. Formate dihydrofolate ligase ADP forming
   ATP + Formate + Dihydrofolate ⇌ ADP + Phosphate + 10 Formyldihydrofolate  (cytosol_0)
   Genes: fig|1000569.4.peg.1379

1135. dihydrofolate NADP oxidoreductase
   NADP + Dihydrofolate ⇌ NADPH + H + Folate  (cytosol_0)
   Genes: RefSeq.1000569.4.NZ_AFUG01000009.CDS.2707.3225.rev or (fig|1000569.4.peg.436)

1136. 5 6 7 8 tetrahydrofolate NADP oxidoreductase
   NADP + Tetrahydrofolate ⇌ NADPH + H + Dihydrofolate  (cytosol_0)
   Genes: RefSeq.1000569.4.NZ_AFUG01000009.CDS.2707.3225.rev or (fig|1000569.4.peg.436)

1137. Tetrahydrofolate L glutamate gamma ligase ADP forming
   ATP + L Glutamate + Tetrahydrofolate → ADP + Phosphate + H + THF L glutamate  (cytosol_0)
   Genes: (fig|1000569.4.peg.1025) and (fig|1000569.4.peg.1025)

1138. O Phospho 4 hydroxy L threonine 2 oxoglutarate aminotransferase
   2 Oxoglutarate + 4 Phosphonooxy threonine ⇌ L Glutamate + 2 Oxo 3 hydroxy 4 phosphobutanoate  (cytosol_0)
   Genes: fig|1000569.4.peg.834

1139. L Alanine 2 oxoglutarate aminotransferase
   Pyruvate + L Glutamate → 2 Oxoglutarate + L Alanine  (cytosol_0)
   Genes: unknown gene

1140. menaquinone biosynthesis protein related
   2 Oxoglutarate + H + Isochorismate → CO2 + Pyruvate + SHCHC  (cytosol_0)
   Genes: unknown gene

1141. N D 1 carboxyethyl beta alanine NAD oxidoreductase beta alanine forming
   H2O + NAD + beta Alanopine ⇌ NADH + Pyruvate + H + beta Alanine  (cytosol_0)
   Genes: RefSeq.1000569.4.NZ_AFUG01000009.CDS.2707.3225.rev or (fig|1000569.4.peg.436)

1142. L Aspartate 4 semialdehyde hydro lyase adding pyruvate and cyclizing
   Pyruvate + L Aspartate4 semialdehyde → 2 H2O + H + Dihydrodipicolinate  (cytosol_0)
   Genes: RefSeq_._1000569_._4_._NZ_AFUG01000035_._CDS_._7664_._8557_._rev

1143. 2 3 4 5 Tetrahydrodipicolinate NAD oxidoreductase
   NAD + tetrahydrodipicolinate ⇌ NADH + H + Dihydrodipicolinate  (cytosol_0)
   Genes: RefSeq_._1000569_._4_._NZ_AFUG01000035_._CDS_._9629_._10426_._rev

1144. 2 3 4 5 Tetrahydrodipicolinate NADP oxidoreductase
   NADP + tetrahydrodipicolinate ⇌ NADPH + H + Dihydrodipicolinate  (cytosol_0)
   Genes: RefSeq_._1000569_._4_._NZ_AFUG01000035_._CDS_._9629_._10426_._rev

1145. S Lactate NAD oxidoreductase
   NAD + L Lactate ⇌ NADH + Pyruvate + H  (cytosol_0)
   Genes: ((fig|1000569.4.peg.1298) or (fig|1000569.4.peg.1166) or (fig|1000569.4.peg.757)) or ((fig|1000569.4.peg.1298) or (fig|1000569.4.peg.1166) or (fig|1000569.4.peg.757))

1146. ATP pyruvate water phosphotransferase
   H2O + ATP + Pyruvate → Phosphate + AMP + Phosphoenolpyruvate + 3 H  (cytosol_0)
   Genes: (fig|1000569.4.peg.314) or (fig|1000569.4.peg.1094)

1147. Phosphoenolpyruvate D erythrose 4 phosphate C 1 carboxyvinyltransferase phosphate hydrolysing 2 carboxy 2 oxoethyl forming
   H2O + Phosphoenolpyruvate + D Erythrose4 phosphate → Phosphate + DAHP  (cytosol_0)
   Genes: (fig|1000569.4.peg.1470) and unknown genes

1148. 2 Dehydro 3 deoxy D arabino heptonate 7 phosphate phosphate lyase cyclyzing
   DAHP → Phosphate + 5 Dehydroquinate  (cytosol_0)
   Genes: RefSeq.1000569.4.NZ_AFUG01000049.CDS.39286.40356.rev or (fig|1000569.4.peg.1469)

1149. 3 Dehydroquinate hydro lyase
   5 Dehydroquinate → H2O + 3 Dehydroshikimate  (cytosol_0)
   Genes: fig|1000569.4.peg.107

1150. Shikimate NADP 3 oxidoreductase
   NADP + Shikimate ⇌ NADPH + H + 3 Dehydroshikimate  (cytosol_0)
   Genes: fig|1000569.4.peg.1466

1151. pyruvate pyruvate acetaldehydetransferase decarboxylating
   CO2 + ALCTT ⇌ 2 Pyruvate + H  (cytosol_0)
   Genes: RefSeq_._1000569_._4_._NZ_AFUG01000005_._CDS__SBML_DOT:SBML_DOT__1719_._rev

1152. 3E 4 2 hydroxyphenyl 2 oxobut 3 enoate hydro lyase
   Pyruvate + Salicylaldehyde ⇌ H2O + trans O Hydroxybenzylidenepyruvate  (cytosol_0)
   Genes: fig|1000569.4.peg.569

1153. 3 Mercaptopyruvate cyanide sulfurtransferase
   Sulfite + Mercaptopyruvate ⇌ Pyruvate + H2S2O3  (cytosol_0)
   Genes: RefSeq.1000569.4.NZ_AFUG01000043.CDS.88691.89683.rev or (fig|1000569.4.peg.1383)

1154. S Lactate ferricytochrome c 2 oxidoreductase
   2 Cytochrome c3 + L Lactate ⇌ Pyruvate + 2 H + 2 Cytochrome c2  (cytosol_0)
   Genes: (fig|1000569.4.peg.1298) or (fig|1000569.4.peg.1166) or (fig|1000569.4.peg.757)

1155. 3 sulfolactate bisulfite lyase
   3 Sulfolactate ⇌ Pyruvate + Sulfite  (cytosol_0)
   Genes: fig|1000569.4.peg.415

1156. pyruvate thiamin diphosphate acetaldehydetransferase decarboxylating
   Pyruvate + TPP + H → CO2 + 2 Hydroxyethyl ThPP  (cytosol_0)
   Genes: ((fig|1000569.4.peg.1157) and (fig|1000569.4.peg.1158)) or RefSeq.1000569.4.NZ_AFUG01000005.CDS__SBML_DOT:SBML_DOT__1719.rev

1157. 2 Acetolactate pyruvate lyase carboxylating
   TPP + ALCTT ⇌ Pyruvate + 2 Hydroxyethyl ThPP  (cytosol_0)
   Genes: ((fig|1000569.4.peg.1157) and (fig|1000569.4.peg.1158)) or RefSeq.1000569.4.NZ_AFUG01000005.CDS__SBML_DOT:SBML_DOT__1719.rev

1158. N2 D 1 carboxylethyl L lysine NADP oxidoreductase L lysine forming
   H2O + NADP + Lysopine ⇌ NADPH + Pyruvate + L Lysine + H  (cytosol_0)
   Genes: RefSeq.1000569.4.NZ_AFUG01000048.CDS.10351.11151.rev or (fig|1000569.4.peg.1428)

1159. 2 dehydro 3 deoxy D galactonate 6 phosphate D glyceraldehyde 3 phosphate lyase pyruvate forming
   2 Dehydro 3 deoxy D galactonate 6 phosphate ⇌ Pyruvate + Glyceraldehyde3 phosphate  (cytosol_0)
   Genes: RefSeq_._1000569_._4_._NZ_AFUG01000011_._CDS_._22254_._22619_._rev

1160. pyruvate 2 oxobutanoate acetaldehydetransferase decarboxylating
   Pyruvate + H + 2 Oxobutyrate ⇌ CO2 + 2 Aceto 2 hydroxybutanoate  (cytosol_0)
   Genes: RefSeq_._1000569_._4_._NZ_AFUG01000005_._CDS__SBML_DOT:SBML_DOT__1719_._rev

1161. S 2 Aceto 2 hydroxybutanoate NADP oxidoreductase isomerizing
   2 Aceto 2 hydroxybutanoate ⇌ R 3 Hydroxy 3 methyl 2 oxopentanoate  (cytosol_0)
   Genes: (RefSeq.1000569.4.NZ_AFUG01000038.CDS.7921.8931.fwd or (fig|1000569.4.peg.1156)) or (RefSeq.1000569.4.NZ_AFUG01000038.CDS.7921.8931.fwd or (fig|1000569.4.peg.1156))

1162. 2 3 Dihydroxy 3 methylpentanoate NADP oxidoreductase isomerizing
   NADP + 2 3 Dihydroxy 3 methylvalerate ⇌ NADPH + H + R 3 Hydroxy 3 methyl 2 oxopentanoate  (cytosol_0)
   Genes: (RefSeq.1000569.4.NZ_AFUG01000038.CDS.7921.8931.fwd or (fig|1000569.4.peg.1156)) or (RefSeq.1000569.4.NZ_AFUG01000038.CDS.7921.8931.fwd or (fig|1000569.4.peg.1156))

1163. S 2 Aceto 2 hydroxybutanoate pyruvate lyase carboxylating
   2 Oxobutyrate + 2 Hydroxyethyl ThPP ⇌ TPP + 2 Aceto 2 hydroxybutanoate  (cytosol_0)
   Genes: ((fig|1000569.4.peg.1157) and (fig|1000569.4.peg.1158)) or RefSeq.1000569.4.NZ_AFUG01000005.CDS__SBML_DOT:SBML_DOT__1719.rev

1164. R07600
   Lipoamide + 2 Methyl 1 hydroxypropyl TPP ⇌ TPP + S 2 Methylpropionyl dihydrolipoamide  (cytosol_0)
   Genes: RefSeq_._1000569_._4_._NZ_AFUG01000036_._CDS_._50709_._54242_._rev or RefSeq_._1000569_._4_._NZ_AFUG01000009_._CDS_._11077_._14592_._rev

1165. R07603
   TPP + H + 3MOP → CO2 + 2 Methyl 1 hydroxybutyl TPP  (cytosol_0)
   Genes: RefSeq_._1000569_._4_._NZ_AFUG01000036_._CDS_._50709_._54242_._rev or RefSeq_._1000569_._4_._NZ_AFUG01000009_._CDS_._11077_._14592_._rev

1166. R07604
   Lipoamide + 2 Methyl 1 hydroxybutyl TPP ⇌ TPP + S 2 Methylbutanoyl dihydrolipoamide E  (cytosol_0)
   Genes: RefSeq_._1000569_._4_._NZ_AFUG01000036_._CDS_._50709_._54242_._rev or RefSeq_._1000569_._4_._NZ_AFUG01000009_._CDS_._11077_._14592_._rev

1167. R07602
   Lipoamide + 3 Methyl 1 hydroxybutyl TPP ⇌ TPP + S 3 Methylbutanoyl dihydrolipoamide E  (cytosol_0)
   Genes: RefSeq_._1000569_._4_._NZ_AFUG01000036_._CDS_._50709_._54242_._rev or RefSeq_._1000569_._4_._NZ_AFUG01000009_._CDS_._11077_._14592_._rev

1168. R07599
   TPP + H + 3 Methyl 2 oxobutanoate → CO2 + 2 Methyl 1 hydroxypropyl TPP  (cytosol_0)
   Genes: RefSeq_._1000569_._4_._NZ_AFUG01000036_._CDS_._50709_._54242_._rev or RefSeq_._1000569_._4_._NZ_AFUG01000009_._CDS_._11077_._14592_._rev

1169. ATP thiamin phosphate phosphotransferase
   ATP + H + Thiamine phosphate ⇌ ADP + TPP  (cytosol_0)
   Genes: fig|1000569.4.peg.454

1170. R07601
   TPP + H + 4MOP → CO2 + 3 Methyl 1 hydroxybutyl TPP  (cytosol_0)
   Genes: RefSeq_._1000569_._4_._NZ_AFUG01000036_._CDS_._50709_._54242_._rev or RefSeq_._1000569_._4_._NZ_AFUG01000009_._CDS_._11077_._14592_._rev

1171. 4 methyl 2 oxopentanoate dihydrolipoyllysine residue 2 methylpropanoyltransferase lipoyllysine 2 oxidoreductase decarboxylating acceptor 2 methylpropanoylating
   H + 4MOP + Lipoamide ⇌ CO2 + S 3 Methylbutanoyl dihydrolipoamide E  (cytosol_0)
   Genes: RefSeq_._1000569_._4_._NZ_AFUG01000036_._CDS_._50709_._54242_._rev or RefSeq_._1000569_._4_._NZ_AFUG01000009_._CDS_._11077_._14592_._rev

1172. 3 methylbutanoyl CoA enzyme N6 dihydrolipoyllysine S 3 methylbutanoyltransferase
   CoA + S 3 Methylbutanoyl dihydrolipoamide E → Dihydrolipoamide + Isovaleryl CoA  (cytosol_0)
   Genes: unknown gene

1173. Dihydrolipoamide NAD oxidoreductase
   NAD + Dihydrolipoamide ⇌ NADH + H + Lipoamide  (cytosol_0)
   Genes: fig|1000569.4.peg.1241

1174. 3 methyl 2 oxobutanoate dihydrolipoyllysine residue 2 methylpropanoyltransferase lipoyllysine 2 oxidoreductase decarboxylating acceptor 2 methylpropanoylating
   H + 3 Methyl 2 oxobutanoate + Lipoamide ⇌ CO2 + S 2 Methylpropionyl dihydrolipoamide  (cytosol_0)
   Genes: RefSeq_._1000569_._4_._NZ_AFUG01000036_._CDS_._50709_._54242_._rev or RefSeq_._1000569_._4_._NZ_AFUG01000009_._CDS_._11077_._14592_._rev

1175. S 3 Methyl 2 oxopentanoate dihydrolipoyllysine residue 2 methylpropanoyltransferase lipoyllysine 2 oxidoreductase decarboxylating acceptor 2 methylpropanoylating
   H + Lipoamide + 3MOP ⇌ CO2 + S 2 Methylbutanoyl dihydrolipoamide E  (cytosol_0)
   Genes: RefSeq_._1000569_._4_._NZ_AFUG01000036_._CDS_._50709_._54242_._rev or RefSeq_._1000569_._4_._NZ_AFUG01000009_._CDS_._11077_._14592_._rev

1176. S 2 methylbutanoyl CoA enzyme N6 dihydrolipoyllysine S 2 methylbutanoyltransferase
   CoA + S 2 Methylbutanoyl dihydrolipoamide E → Dihydrolipoamide + 2 Methylbutyryl CoA  (cytosol_0)
   Genes: unknown gene

1177. S 2 methylbutanoyl CoA oxygen 2 3 oxidoreductase
   O2 + 2 2 Methylbutyryl CoA → 2 H2O + 2 Tiglyl CoA  (cytosol_0)
   Genes: RefSeq.1000569.4.NZ_AFUG01000005.CDS.9174.10319.fwd or RefSeq.1000569.4.NZ_AFUG01000004.CDS.10518.11657.rev or (fig|1000569.4.peg.44) or (fig|1000569.4.peg.330) or (fig|1000569.4.peg.113)